Inositol phosphate metabolism in Bacillus licheniformis ATCC 14580
Subsystem of AGORA 1.03 Bacillus licheniformis ATCC 14580, a genome-scale metabolic model of Bacillus licheniformis ATCC 14580. It holds 9 reactions and 6 genes.

1. 2-Inosose dehydratase (2INSD), EC 4.2.1.44
   2-Inosose → D-2,3-Diketo 4-deoxy-epi-inositol + H2O  (cytosol)
   Genes: g.649.peg.3941

2. D-2,3-Diketo 4-deoxy-epi-inositol dehydratase (DKDID), EC 3.7.1
   D-2,3-Diketo 4-deoxy-epi-inositol + H2O → 2-deoxy-5-keto-D-gluconic acid + H+  (cytosol)
   Genes: g.649.peg.3291

3. 5-deoxy-glucuronate isomerase (EC 5.3.1.-) (5DGCLURI)
   5-Deoxy glucuronic acid ⇌ 2-deoxy-5-keto-D-gluconic acid  (cytosol)
   Genes: g.649.peg.3923

4. 2-Deoxy-5-Keto-D-gluconate kinase (D5KGK), EC 2.7.1.92
   ATP + 2-deoxy-5-keto-D-gluconic acid → ADP + 6-phosphonato-5-dehydro-2-deoxy-D-gluconate(3-) + H+  (cytosol)
   Genes: g.649.peg.3645 and g.649.peg.3923

5. 2-Deoxy-5-keto-D-gluconate 6-phosphate aldolase (D5KGPA), EC 4.1.2.29
   6-phosphonato-5-dehydro-2-deoxy-D-gluconate(3-) → Dihydroxyacetone phosphate + 3-oxopropanoate  (cytosol)
   Genes: g.649.peg.3882

6. D-2,3-Dikety 4-deoxy-epi-inisitol dehydratase (DKDID2)
   D-2,3-Diketo 4-deoxy-epi-inositol + H2O → 5-Deoxy glucuronic acid + H+  (cytosol)
   Genes: g.649.peg.3291

7. Myo-Inositol 1-Phosphatase (MI1PP), EC 3.1.3.25
   H2O + 1D-myo-inositol 1-phosphate(2-) → myo-inositol + phosphate  (cytosol)
   Genes: g.649.peg.576

8. Myo-Inositol 3-Phosphatase (MI3PP), EC 3.1.3.25
   H2O + 1D-myo-inositol 3-phosphate(2-) → myo-inositol + phosphate  (cytosol)
   Genes: g.649.peg.576

9. Myo-Inositol 4-Phosphatase (MI4PP), EC 3.1.3.25
   H2O + 1D-myo-inositol 4-phosphate(2-) → myo-inositol + phosphate  (cytosol)
   Genes: g.649.peg.576

Genes: g.649.peg.3941, g.649.peg.3923, g.649.peg.3645, g.649.peg.3882, g.649.peg.3291, g.649.peg.576